Pathway: Glycine, serine and threonine metabolism - Acinetobacter sp. C26M
KEGG pathway accz00260
Organism: Acinetobacter sp. C26M
Derived from the reference map by orthology, which does not show that the pathway is active here.
Only part of this genome's gene assignments is listed here.
Class: Metabolism > Amino acid metabolism

Reactions:
- L-Aspartate => 4-Phospho-L-aspartate. ATP + L-Aspartate <=> ADP + 4-Phospho-L-aspartate (R00480, EC 2.7.2.4). Catalysed by aspartate kinase: NDN11_06440.
- L-Serine => Pyruvate. L-Serine <=> Pyruvate + Ammonia (R00220, EC 4.3.1.19). Catalysed by threonine dehydratase: ilvA (NDN11_08325).
- O-Phospho-L-serine => L-Serine. O-Phospho-L-serine + H2O <=> L-Serine + Orthophosphate (R00582, EC 3.1.3.3). Catalysed by phosphoserine phosphatase: serB (NDN11_00400).
- Choline => Betaine aldehyde. Choline + Acceptor <=> Betaine aldehyde + Reduced acceptor (R01025, EC 1.1.99.1). Catalysed by choline dehydrogenase: betA (NDN11_03565).
- Dihydrolipoylprotein => Lipoylprotein. Dihydrolipoylprotein + NAD+ <=> Lipoylprotein + NADH + H+ (R03815, EC 1.8.1.4). Catalysed by dihydrolipoyl dehydrogenase: lpdA (NDN11_13990).
- Aminoacetone => Methylglyoxal. Aminoacetone + H2O + Oxygen <=> Methylglyoxal + Ammonia + Hydrogen peroxide (R02529, EC 1.4.3.21). Catalysed by primary-amine oxidase: tynA (NDN11_05300).
- L-Threonine => 2-Oxobutanoate. L-Threonine <=> 2-Oxobutanoate + Ammonia (R00996, EC 4.3.1.19). Catalysed by threonine dehydratase: ilvA.
